Pathway: Nucleotide metabolism - Pseudomonas syringae pv. tagetis
KEGG pathway psyi01232
Organism: Pseudomonas syringae pv. tagetis (Prokaryotes > Bacteria > other Gammaproteobacteria > Pseudomonas)
Derived from the reference map by orthology, which does not show that the pathway is active here.
Class: Pathway map

Deoxyribonucleotide biosynthesis, ADP/GDP/CDP/UDP => dATP/dGTP/dCTP/dUTP (module M00053, complete in this genome):
(1) ADP => dADP. dADP + Thioredoxin disulfide + H2O <=> Thioredoxin + ADP (R02017, EC 1.17.4.1). Catalysed by ribonucleoside-diphosphate reductase alpha chain: MME58_19110; ribonucleoside-diphosphate reductase beta chain: MME58_19145.
(2) dADP <=> dATP. ATP + dADP <=> ADP + dATP (R01137, EC 2.7.4.6). Catalysed by nucleoside-diphosphate kinase: ndk (MME58_06240).
(3) New starting compound: GDP => dGDP. dGDP + Thioredoxin disulfide + H2O <=> GDP + Thioredoxin (R02019, EC 1.17.4.1). Catalysed by ribonucleoside-diphosphate reductase alpha chain: MME58_19110; ribonucleoside-diphosphate reductase beta chain: MME58_19145.
(4) dGDP <=> dGTP. ATP + dGDP <=> ADP + dGTP (R01857, EC 2.7.4.6). Catalysed by nucleoside-diphosphate kinase: ndk.
(5) New starting compound: CDP => dCDP. dCDP + Thioredoxin disulfide + H2O <=> Thioredoxin + CDP (R02024, EC 1.17.4.1). Catalysed by ribonucleoside-diphosphate reductase alpha chain: MME58_19110; ribonucleoside-diphosphate reductase beta chain: MME58_19145.
(6) dCDP <=> dCTP. ATP + dCDP <=> ADP + dCTP (R02326, EC 2.7.4.6). Catalysed by nucleoside-diphosphate kinase: ndk.
(7) New starting compound: UDP <=> dUDP. dUDP + Thioredoxin disulfide + H2O <=> Thioredoxin + UDP (R02018, EC 1.17.4.1). Catalysed by ribonucleoside-diphosphate reductase alpha chain: MME58_19110; ribonucleoside-diphosphate reductase beta chain: MME58_19145.
(8) dUDP <=> dUTP. ATP + dUDP <=> ADP + dUTP (R02331, EC 2.7.4.6). Catalysed by nucleoside-diphosphate kinase: ndk.

Pyrimidine deoxyribonucleotide biosynthesis, UDP => dTTP (module M00938, complete in this genome):
(1) UDP <=> dUDP. Reaction R02018 (MME58_19110, MME58_19145), as in step 7 of module M00053.
(2) dUDP <=> dUTP. Reaction R02331 (ndk), as in step 8 of module M00053.
(3) dUTP => dUMP. dUTP + H2O <=> dUMP + Diphosphate (R02100, EC 3.6.1.23). Catalysed by dUTP diphosphatase: dut (MME58_00755).
(4) dUMP => dTMP. dUMP + 5,10-Methylenetetrahydrofolate <=> Dihydrofolate + dTMP (R02101, EC 2.1.1.45). Catalysed by thymidylate synthase: MME58_24760.
(5) dTMP => dTDP. ATP + dTMP <=> ADP + dTDP (R02094, EC 2.7.4.9). Catalysed by dTMP kinase: tmk (MME58_08040).
(6) dTDP <=> dTTP. ATP + dTDP <=> ADP + dTTP (R02093, EC 2.7.4.6). Catalysed by nucleoside-diphosphate kinase: ndk.

Guanine ribonucleotide biosynthesis, IMP => GDP,GTP (module M00050, complete in this genome):
(1) IMP => Xanthosine 5'-phosphate. IMP + NAD+ + H2O <=> Xanthosine 5'-phosphate + NADH + H+ (R01130, EC 1.1.1.205). Catalysed by IMP dehydrogenase: guaB (MME58_06325).
(2) Xanthosine 5'-phosphate => GMP. ATP + Xanthosine 5'-phosphate + Ammonia <=> AMP + Diphosphate + GMP (R01230, EC 6.3.5.2). Catalysed by GMP synthase (glutamine-hydrolysing): guaA (MME58_06330). Alternatively: ATP + Xanthosine 5'-phosphate + L-Glutamine + H2O <=> AMP + Diphosphate + GMP + L-Glutamate (R01231, EC 6.3.5.2). Catalysed by GMP synthase (glutamine-hydrolysing): guaA.
(3) GMP <=> GDP. ATP + GMP <=> ADP + GDP (R00332, EC 2.7.4.8). Catalysed by guanylate kinase: gmk (MME58_00710).
(4) GDP <=> GTP. ATP + GDP <=> ADP + GTP (R00330, EC 2.7.4.6). Catalysed by nucleoside-diphosphate kinase: ndk.

Pyrimidine ribonucleotide biosynthesis, UMP => UDP/UTP,CDP/CTP (module M00052, complete in this genome):
(1) UMP <=> UDP. ATP + UMP <=> ADP + UDP (R00158, EC 2.7.4.22). Catalysed by uridylate kinase: pyrH (MME58_06730).
(2) UDP <=> UTP. ATP + UDP <=> ADP + UTP (R00156, EC 2.7.4.6). Catalysed by nucleoside-diphosphate kinase: ndk.
(3) UTP => CTP. ATP + UTP + Ammonia <=> ADP + Orthophosphate + CTP (R00571, EC 6.3.4.2). Catalysed by CTP synthase: MME58_06810. Alternatively: ATP + UTP + L-Glutamine + H2O <=> ADP + Orthophosphate + CTP + L-Glutamate (R00573, EC 6.3.4.2). Catalysed by CTP synthase: MME58_06810.
(4) CTP <=> CDP. ATP + CDP <=> ADP + CTP (R00570, EC 2.7.4.6). Catalysed by nucleoside-diphosphate kinase: ndk.

Adenine ribonucleotide degradation, AMP => Urate (module M00958, complete in this genome):
(1) AMP => IMP. Reaction R00181. No gene is listed for this step.
(2) IMP => Inosine. IMP + H2O <=> Inosine + Orthophosphate (R01126, EC 3.1.3.5, 3.1.3.-). Catalysed by 5'-nucleotidase: MME58_10640; 5'/3'-nucleotidase: surE (MME58_06860); GMP/IMP 5'-nucleotidase: yrfG (MME58_25275).
(3) From the substrate of step 1: AMP => Adenosine. AMP + H2O <=> Adenosine + Orthophosphate (R00183, EC 3.1.3.5). Catalysed by 5'-nucleotidase: MME58_10640; 5'/3'-nucleotidase: surE.
(4) Adenosine => Inosine. Adenosine + H2O <=> Inosine + Ammonia (R01560, EC 3.5.4.4). Catalysed by purine-nucleoside/S-methyl-5'-thioadenosine phosphorylase / adenosine deaminase: pgeF (MME58_03310).
(5) Inosine <=> Hypoxanthine. Inosine + Orthophosphate <=> Hypoxanthine + alpha-D-Ribose 1-phosphate (R01863, EC 2.4.2.1). Catalysed by purine-nucleoside/S-methyl-5'-thioadenosine phosphorylase / adenosine deaminase: pgeF; purine/pyrimidine-nucleoside phosphorylase: MME58_09345.
(6) Hypoxanthine => Xanthine. Hypoxanthine + NAD+ + H2O <=> Xanthine + NADH + H+ (R01768, EC 1.17.1.4). Catalysed by xanthine dehydrogenase YagR molybdenum-binding subunit: MME58_12580, MME58_13750, MME58_22035; xanthine dehydrogenase YagS FAD-binding subunit: MME58_12575, MME58_13755, MME58_22040; xanthine dehydrogenase small subunit: xdhA (MME58_09255); xanthine dehydrogenase large subunit: xdhB (MME58_09250); xanthine dehydrogenase YagT iron-sulfur-binding subunit: MME58_12570, paoA (MME58_13760), MME58_22045.
(7) Xanthine => Urate. Xanthine + NAD+ + H2O <=> Urate + NADH + H+ (R02103, EC 1.17.1.4). Catalysed by xanthine dehydrogenase YagR molybdenum-binding subunit: MME58_12580, MME58_13750, MME58_22035; xanthine dehydrogenase YagS FAD-binding subunit: MME58_12575, MME58_13755, MME58_22040; xanthine dehydrogenase small subunit: xdhA; xanthine dehydrogenase large subunit: xdhB; xanthine dehydrogenase YagT iron-sulfur-binding subunit: MME58_12570, paoA, MME58_22045.

Adenine ribonucleotide biosynthesis, IMP => ADP,ATP (module M00049, complete in this genome):
(1) IMP => N6-(1,2-Dicarboxyethyl)-AMP. GTP + IMP + L-Aspartate <=> GDP + Orthophosphate + N6-(1,2-Dicarboxyethyl)-AMP (R01135, EC 6.3.4.4). Catalysed by adenylosuccinate synthase: MME58_02530.
(2) N6-(1,2-Dicarboxyethyl)-AMP => AMP. N6-(1,2-Dicarboxyethyl)-AMP <=> Fumarate + AMP (R01083, EC 4.3.2.2). Catalysed by adenylosuccinate lyase: purB (MME58_16340).
(3) AMP <=> ADP. ATP + AMP <=> 2 ADP (R00127, EC 2.7.4.3). Catalysed by adenylate kinase: adk (MME58_06605).
(4) ADP <=> ATP. ATP + NDP <=> ADP + Nucleoside triphosphate (R00331, EC 2.7.4.6). Catalysed by nucleoside-diphosphate kinase: ndk.

Guanine ribonucleotide degradation, GMP => Urate (module M00959, complete in this genome):
(1) GMP => Guanosine. GMP + H2O <=> Guanosine + Orthophosphate (R01227, EC 3.1.3.5, 3.1.3.-). Catalysed by 5'-nucleotidase: MME58_10640; 5'/3'-nucleotidase: surE; GMP/IMP 5'-nucleotidase: yrfG.
(2) Guanosine <=> Guanine. Guanosine + Orthophosphate <=> Guanine + alpha-D-Ribose 1-phosphate (R02147, EC 2.4.2.1). Catalysed by purine-nucleoside/S-methyl-5'-thioadenosine phosphorylase / adenosine deaminase: pgeF; purine/pyrimidine-nucleoside phosphorylase: MME58_09345.
(3) Guanine => Xanthine. Guanine + H2O <=> Xanthine + Ammonia (R01676, EC 3.5.4.3). Catalysed by guanine deaminase: guaD (MME58_09240).
(4) Xanthine => Urate. Reaction R02103 (MME58_12580, MME58_13750, MME58_22035, MME58_12575, MME58_13755, MME58_22040, xdhA, xdhB, MME58_12570, paoA, MME58_22045), as in step 7 of module M00958.

Further reactions:
- AMP => Adenine. AMP + H2O <=> Adenine + D-Ribose 5-phosphate (R00182, EC 3.2.2.4). Catalysed by AMP nucleosidase: amn (MME58_22250); pyrimidine/purine-5'-nucleotide nucleosidase: ppnN (MME58_17915).
- Adenine <=> AMP. AMP + Diphosphate <=> Adenine + 5-Phospho-alpha-D-ribose 1-diphosphate (R00190, EC 2.4.2.7). Catalysed by adenine phosphoribosyltransferase: MME58_17550.
- Adenine => Hypoxanthine. Adenine + H2O <=> Hypoxanthine + Ammonia (R01244, EC 3.5.4.2). Catalysed by adenine deaminase: MME58_02950.
- Hypoxanthine => IMP. IMP + Diphosphate <=> Hypoxanthine + 5-Phospho-alpha-D-ribose 1-diphosphate (R01132, EC 2.4.2.8). Catalysed by hypoxanthine phosphoribosyltransferase: MME58_04800.
- dGTP => Deoxyguanosine. dGTP + H2O <=> Deoxyguanosine + Triphosphate (R01856, EC 3.1.5.1). Catalysed by dGTPase: MME58_10840.
- dGMP => Deoxyguanosine. dGMP + H2O <=> Deoxyguanosine + Orthophosphate (R01968, EC 3.1.3.5). Catalysed by 5'-nucleotidase: MME58_10640; 5'/3'-nucleotidase: surE.
- Guanine => GMP. GMP + Diphosphate <=> Guanine + 5-Phospho-alpha-D-ribose 1-diphosphate (R01229, EC 2.4.2.22, 2.4.2.8). Catalysed by hypoxanthine phosphoribosyltransferase: MME58_04800; xanthine phosphoribosyltransferase: MME58_00010.
- dGMP <=> dGDP. ATP + dGMP <=> ADP + dGDP (R02090, EC 2.7.4.8). Catalysed by guanylate kinase: gmk.
- CMP => Cytosine. CMP + H2O <=> Cytosine + D-Ribose 5-phosphate (R00510, EC 3.2.2.10). Catalysed by pyrimidine/purine-5'-nucleotide nucleosidase: ppnN.
- Cytosine => Uracil. Cytosine + H2O <=> Uracil + Ammonia (R00974, EC 3.5.4.1). Catalysed by cytosine/creatinine deaminase: MME58_19385.
- Uracil => UMP. UMP + Diphosphate <=> Uracil + 5-Phospho-alpha-D-ribose 1-diphosphate (R00966, EC 2.4.2.9). Catalysed by uracil phosphoribosyltransferase: upp (MME58_04795); pyrimidine operon attenuation protein / uracil phosphoribosyltransferase: pyrR (MME58_02055).
- UMP => Uridine. UMP + H2O <=> Uridine + Orthophosphate (R00963, EC 3.1.3.5). Catalysed by 5'-nucleotidase: MME58_10640; 5'/3'-nucleotidase: surE.
- UMP => Uracil. UMP + H2O <=> Uracil + D-Ribose 5-phosphate (R12955, EC 3.2.2.10). Catalysed by pyrimidine/purine-5'-nucleotide nucleosidase: ppnN.
- Uridine <=> Uracil. Uridine + Orthophosphate <=> Uracil + alpha-D-Ribose 1-phosphate (R01876, EC 2.4.2.2). Catalysed by purine/pyrimidine-nucleoside phosphorylase: MME58_09345.
- CMP => Cytidine. CMP + H2O <=> Cytidine + Orthophosphate (R00511, EC 3.1.3.5). Catalysed by 5'-nucleotidase: MME58_10640; 5'/3'-nucleotidase: surE.
- CMP <=> CDP. ATP + CMP <=> ADP + CDP (R00512, EC 2.7.4.25). Catalysed by CMP/dCMP kinase: cmk (MME58_18740).
- Cytidine <=> Cytosine. Cytidine + Orthophosphate <=> Cytosine + alpha-D-Ribose 1-phosphate (R02296, EC 2.4.2.2). Catalysed by purine/pyrimidine-nucleoside phosphorylase: MME58_09345.
- dUMP => dUDP. ATP + dUMP <=> ADP + dUDP (R02098, EC 2.7.4.9). Catalysed by dTMP kinase: tmk.
- dUMP => Deoxyuridine. dUMP + H2O <=> Deoxyuridine + Orthophosphate (R02102, EC 3.1.3.5). Catalysed by 5'-nucleotidase: MME58_10640; 5'/3'-nucleotidase: surE.
- dCMP => Deoxycytidine. dCMP + H2O <=> Deoxycytidine + Orthophosphate (R01664, EC 3.1.3.5). Catalysed by 5'-nucleotidase: MME58_10640; 5'/3'-nucleotidase: surE.
- dCMP <=> dCDP. ATP + dCMP <=> ADP + dCDP (R01665, EC 2.7.4.25). Catalysed by CMP/dCMP kinase: cmk.
- dCTP => dUTP. dCTP + H2O <=> dUTP + Ammonia (R02325, EC 3.5.4.13). Catalysed by dCTP deaminase: dcd (MME58_19890).
- dTMP => Thymidine. dTMP + H2O <=> Thymidine + Orthophosphate (R01569, EC 3.1.3.5). Catalysed by 5'-nucleotidase: MME58_10640; 5'/3'-nucleotidase: surE.
- dTMP => Thymine. dTMP + H2O <=> Thymine + 2-Deoxy-D-ribose 1-phosphate (R12956, EC 3.2.2.10). Catalysed by pyrimidine/purine-5'-nucleotide nucleosidase: ppnN.
- Thymidine <=> Thymine. Thymidine + Orthophosphate <=> Thymine + 2-Deoxy-D-ribose 1-phosphate (R01570, EC 2.4.2.2). Catalysed by purine/pyrimidine-nucleoside phosphorylase: MME58_09345.
- dTTP => dTMP. dTTP + H2O <=> dTMP + Diphosphate (R11323, EC 3.6.1.9, 3.6.1.-). Catalysed by nucleoside triphosphate diphosphatase: mazG (MME58_18995); nucleoside triphosphate pyrophosphatase: MME58_21260.
- Adenosine <=> Adenine. Adenosine + Orthophosphate <=> Adenine + alpha-D-Ribose 1-phosphate (R01561, EC 2.4.2.1). Catalysed by purine-nucleoside/S-methyl-5'-thioadenosine phosphorylase / adenosine deaminase: pgeF; purine/pyrimidine-nucleoside phosphorylase: MME58_09345.
- Xanthine => Xanthosine 5'-phosphate. Xanthosine 5'-phosphate + Diphosphate <=> Xanthine + 5-Phospho-alpha-D-ribose 1-diphosphate (R02142, EC 2.4.2.22, 2.4.2.8). Catalysed by hypoxanthine phosphoribosyltransferase: MME58_04800; xanthine phosphoribosyltransferase: MME58_00010.
- Xanthosine 5'-phosphate => Xanthosine. Xanthosine 5'-phosphate + H2O <=> Xanthosine + Orthophosphate (R02719, EC 3.1.3.5). Catalysed by 5'-nucleotidase: MME58_10640; 5'/3'-nucleotidase: surE.
- Xanthosine <=> Xanthine. Xanthosine + Orthophosphate <=> Xanthine + alpha-D-Ribose 1-phosphate (R02297, EC 2.4.2.1). Catalysed by purine/pyrimidine-nucleoside phosphorylase: MME58_09345.
- ATP => AMP. ATP + H2O <=> AMP + Diphosphate (R00087, EC 3.6.1.9). Catalysed by nucleoside triphosphate diphosphatase: mazG.
- GTP => GMP. GTP + H2O <=> GMP + Diphosphate (R00426, EC 3.6.1.9). Catalysed by nucleoside triphosphate diphosphatase: mazG.
- UTP => UMP. UTP + H2O <=> UMP + Diphosphate (R00662, EC 3.6.1.9, 3.6.1.-). Catalysed by nucleoside triphosphate diphosphatase: mazG; nucleoside triphosphate pyrophosphatase: MME58_21260; UTP pyrophosphatase: MME58_02185.
- CTP => CMP. CTP + H2O <=> CMP + Diphosphate (R00515, EC 3.6.1.9, 3.6.1.-). Catalysed by nucleoside triphosphate diphosphatase: mazG; nucleoside triphosphate pyrophosphatase: MME58_21260.
- XTP => Xanthosine 5'-phosphate. XTP + H2O <=> Xanthosine 5'-phosphate + Diphosphate (R02720, EC 3.6.1.66). Catalysed by XTP/dITP diphosphohydrolase: rdgB (MME58_02000).
- dIDP <=> dITP. ATP + dIDP <=> ADP + dITP (R03530, EC 2.7.4.6). Catalysed by nucleoside-diphosphate kinase: ndk.
- dITP => 2'-Deoxyinosine 5'-phosphate. dITP + H2O <=> 2'-Deoxyinosine 5'-phosphate + Diphosphate (R03531, EC 3.6.1.66). Catalysed by XTP/dITP diphosphohydrolase: rdgB.
- 2'-Deoxyinosine 5'-phosphate => Deoxyinosine. 2'-Deoxyinosine 5'-phosphate + H2O <=> Deoxyinosine + Orthophosphate (R12958, EC 3.1.3.5). Catalysed by 5'-nucleotidase: MME58_10640; 5'/3'-nucleotidase: surE.
- IDP <=> ITP. ATP + IDP <=> ADP + ITP (R00722, EC 2.7.4.6). Catalysed by nucleoside-diphosphate kinase: ndk.
- dAMP <=> dADP. ATP + dAMP <=> ADP + dADP (R01547, EC 2.7.4.3). Catalysed by adenylate kinase: adk.
- dAMP => Deoxyadenosine. dAMP + H2O <=> Deoxyadenosine + Orthophosphate (R02088, EC 3.1.3.5). Catalysed by 5'-nucleotidase: MME58_10640; 5'/3'-nucleotidase: surE.

Modules complete in this genome:
- Adenine ribonucleotide biosynthesis, IMP => ADP,ATP (M00049)
- Guanine ribonucleotide biosynthesis, IMP => GDP,GTP (M00050)
- Pyrimidine ribonucleotide biosynthesis, UMP => UDP/UTP,CDP/CTP (M00052)
- Deoxyribonucleotide biosynthesis, ADP/GDP/CDP/UDP => dATP/dGTP/dCTP/dUTP (M00053)
- Pyrimidine deoxyribonucleotide biosynthesis, UDP => dTTP (M00938)
- Guanine ribonucleotide degradation, GMP => Urate (M00959)
- Adenine ribonucleotide degradation, AMP => Urate (M00958)
